D-Alanine metabolism in Ligilactobacillus ruminis ATCC 25644
Subsystem of 525362.39 (emmamglass/ProbioticsAndWomensHealth), a genome-scale metabolic model of Ligilactobacillus ruminis ATCC 25644. It holds 3 reactions and 6 genes.
The model file names no subsystems; reactions are grouped by the subsystem or pathway that their identifiers have in BiGG, VMH, KEGG or MetaCyc, so a group may be only a fragment of its pathway.
Identifiers like lrm:LRC_03380 are KEGG genes, often of other species, which seem to stand in for this genome's matching genes.

1. ALAR (rxn38030_c), EC 5.1.1.1
   L-Alanine <-> D-Alanine  (cytosol)
   Genes: lrm:LRC_03380 or ckp:ckrop_1741 or rrs:RoseRS_2559

2. D-Alanine:poly(ribitol phosphate) ligase (AMP-forming) (rxn06227_c), EC 6.1.1.13
   (Ribitol phosphate)n + ATP + D-Alanine <-> O-D-Alanyl-poly(ribitol phosphate) + PPi + AMP + H+  (cytosol)
   Genes: lrm:LRC_17130 or lrm:LRC_17150

3. ALAALAr (rxn38070_c), EC 6.3.2.4
   ATP + 2 D-Alanine -> ADP + Phosphate + H+ + Ala-Ala  (cytosol)
   Genes: lrm:LRC_13340

Genes: lrm:LRC_03380, ckp:ckrop_1741, rrs:RoseRS_2559, lrm:LRC_17130, lrm:LRC_17150, lrm:LRC_13340